Pathway: Styrene degradation - Legionella pneumophila subsp. pneumophila HL06041035 (serogroup 1)
KEGG pathway lph00643
Organism: Legionella pneumophila subsp. pneumophila HL06041035 (serogroup 1) (Prokaryotes > Bacteria > other Gammaproteobacteria > Legionella)
Derived from the reference map by orthology, which does not show that the pathway is active here.
Class: Metabolism > Xenobiotics biodegradation and metabolism

## Reactions
Homogentisate => 4-Maleylacetoacetate. Homogentisate + Oxygen <=> 4-Maleylacetoacetate (R02519, EC 1.13.11.5). Catalysed by homogentisate 1,2-dioxygenase: hmgA (LPV_1398).
4-Maleylacetoacetate <=> 4-Fumarylacetoacetate (R03181, EC 5.2.1.2). Catalysed by maleylacetoacetate isomerase: LPV_2553.
4-Fumarylacetoacetate => Fumarate + Acetoacetate. Acetoacetate + Fumarate <=> 4-Fumarylacetoacetate + H2O (R01364, EC 3.7.1.2). Catalysed by fumarylacetoacetate (FAA) hydrolase: LPV_2552.
Acrylamide => Acrylic acid. Acrylic acid + Ammonia <=> Acrylamide + H2O (R05551, EC 3.5.1.4). Catalysed by amidase: LPV_2628.
2-Phenylacetamide => Phenylacetic acid. 2-Phenylacetamide + H2O <=> Phenylacetic acid + Ammonia (R02540, EC 3.5.1.4). Catalysed by amidase: LPV_2628.
